One subsystem of E. coli iJR904 (bioasp/meneco-pp), a genome-scale metabolic model of an organism or community that the file does not name: 24 reactions.
The model file names no subsystems; reactions are grouped by the subsystem or pathway that their identifiers have in BiGG, VMH, KEGG or MetaCyc, so a group may be only a fragment of its pathway.

1. Adenosylmethionine decarboxylase, EC 4.1.1.50
   S-Adenosyl-L-methionine + H+ → CO2 + S-Adenosylmethioninamine  (cytosol)

2. Aminopropylcadaverine synthase, EC 2.5.1, 2.5.1.16
   1,5-Diaminopentane + S-Adenosylmethioninamine → H+ + 5-Methylthioadenosine + N-3-aminopropyl-1,5-diaminopentane  (cytosol)

3. Methylthioadenosine nucleosidase, EC 3.2.2.16, 3.2.2.9
   5-Methylthioadenosine + H2O → Adenine + 5-Methylthio-D-ribose  (cytosol)

4. Spermidine synthase, EC 2.5.1.16
   S-Adenosylmethioninamine + Putrescine → H+ + 5-Methylthioadenosine + Spermidine  (cytosol)

5. Glutathionylspermidine synthetase, EC 6.3.1.8, 6.3.1.9
   ATP C10H12N5O13P3 + Reduced glutathione + Spermidine → ADP C10H12N5O10P2 + H+ + Glutathionylspermidine + Phosphate  (cytosol)

6. Glutathionylspermidine amidase, EC 3.5.1.-, 3.5.1.78
   Glutathionylspermidine + H2O → Reduced glutathione + Spermidine  (cytosol)

7. Spermidine acetyltransferase, EC 2.3.1.57
   Acetyl-CoA + Spermidine → H+ + N1-Acetylspermidine + CoA  (cytosol)

8. Aminopeptidase (pro-gly)
   H2O + L-Prolinylglycine → pro-L + Glycine  (cytosol)

9. Proline dehydrogenase, EC 1.5.-.-, 1.5.99.8
   FAD + pro-L → H+ + FADH2 + 1-Pyrroline-5-carboxylate  (cytosol)

10. 1-pyrroline-5-carboxylate dehydrogenase, EC 1.2.1.88, 1.5.1.12
   1-Pyrroline-5-carboxylate + 2 H2O + NAD+ → H+ + glu-L + NADH  (cytosol)

11. N-acetylglutamate synthase, EC 2.3.1.1
   Acetyl-CoA + glu-L → H+ + N-Acetyl-L-glutamate + CoA  (cytosol)

12. Glutamate 5-kinase, EC 2.7.2.11
   ATP C10H12N5O13P3 + glu-L → ADP C10H12N5O10P2 + L-Glutamate 5-phosphate  (cytosol)

13. Arginine decarboxylase, EC 4.1.1.19
   arg-L + H+ → CO2 + Agmatine  (cytosol)

14. Agmatinase, EC 3.5.3.11
   Agmatine + H2O → Urea CH4N2O + Putrescine  (cytosol)

15. Putrescine Transaminase, EC 2.6.1.29, 2.6.1.82
   2-Oxoglutarate + Putrescine → glu-L + 4-Aminobutanal  (cytosol)

16. Aminobutyraldehyde dehydrogenase, EC 1.2.1.-, 1.2.1.19, 1.2.1.3
   4-Aminobutanal + H2O + NAD+ → 2 H+ + 4-Aminobutanoate + NADH  (cytosol)

17. 4-aminobutyrate transaminase, EC 2.6.1.19
   4-Aminobutanoate + 2-Oxoglutarate → glu-L + Succinic semialdehyde  (cytosol)

18. Gamma-hydroxybutyrate dehydrogenase (NADH), EC 1.1.1.61
   H+ + NADH + Succinic semialdehyde ⇌ NAD+ + Gamma-hydroxybutyrate  (cytosol)

19. Succinate-semialdehyde dehydrogenase (NAD), EC 1.2.1.16, 1.2.1.24
   H2O + NAD+ + Succinic semialdehyde → Succinate + 2 H+ + NADH  (cytosol)

20. Arginine succinyltransferase, EC 2.3.1.109
   arg-L + Succinyl-CoA → N2-Succinyl-L-arginine + H+ + CoA  (cytosol)

21. N-acetylornithine deacetylase
   N-Acetyl-L-glutamate 5-semialdehyde + H2O → L-Glutamate 5-semialdehyde + Acetate  (cytosol)

22. L-glutamate 5-semialdehyde dehydratase (spontaneous)
   L-Glutamate 5-semialdehyde → H+ + H2O + 1-Pyrroline-5-carboxylate  (cytosol)

23. Ornithine carbamoyltransferase, EC 2.1.3.3
   Carbamoyl phosphate + Ornithine ⇌ H+ + citr-L + Phosphate  (cytosol)

24. Succinylornithine transaminase, EC 2.6.1.81
   2-Oxoglutarate + N2-Succinyl-L-ornithine → glu-L + N2-Succinyl-L-glutamate 5-semialdehyde  (cytosol)

Subsystem: Arginine and proline metabolism